BC (cumbof/muODE): Escherichia coli serotype O:85/Salmonella enterica serotype O:17 O antigen biosynthesis
Organism: an organism or community that the file does not name
3 reactions and 1 gene.

reaction | equation | compartment | EC | gene rule | PMID
rxn00292_c0: UDP-N-acetyl-D-glucosamine 2-epimerase | H2O + UDP-N-acetylglucosamine -> UDP + N-Acetyl-D-mannosamine | cytosol | 5.1.3.14 | - | -
rxn00297_c0: UDP-N-acetyl-D-glucosamine 2-epimerase | UDP-N-acetylglucosamine <-> UDP-N-acetyl-D-mannosamine | cytosol | 5.1.3.14 | CP022412_2_2943 | -
rxn01953_c0: N-acetyl-D-mannosamine N-acetylmannosaminohydrolase | H2O + UDP-N-acetyl-D-mannosamine -> UDP + N-Acetyl-D-mannosamine | cytosol | 5.1.3.14 | CP022412_2_2943 | -